One subsystem of blankName (saracardoso/Metabolic_Models), a genome-scale metabolic model of Homo sapiens: 29 reactions and 29 genes.

1. MAR04351, EC 5.3.1.6
   ribose-5-phosphate <-> ribulose-5-phosphate  (endoplasmic reticulum)
   Genes: RPIA
   Evidence: PMID 14690456, 14988808, 15234337, 2843500

2. MAR04354, EC 5.4.2.2, 5.4.2.7
   ribose-1-phosphate -> ribose-5-phosphate  (cytosol)
   Genes: PGM1 or PGM2
   Evidence: PMID 14953458, 3023765, 5769188, 8050998 Closed in the default model.

3. MAR04052, EC 2.7.6.1
   ATP + ribose-5-phosphate -> AMP + H+ + PRPP  (cytosol)
   Genes: PRPS2 or PRPS1 or PRPS1L1
   Evidence: PMID 11101685, 7572345

4. MAR04350, EC 2.7.1.15
   ADP + H+ + ribose-5-phosphate <-> ATP + ribose  (cytosol)
   Genes: BABAM2 or RBKS
   Evidence: PMID 13295274, 17618002

5. MAR04841, EC 1.2.1.5
   H+ + NADH + ribose <-> NAD+ + ribitol  (cytosol)
   Genes: ALDH3B1 or ALDH3A1 or ALDH3B2 or ALDH1A3
   Evidence: PMID 15234337

6. MAR04352, EC 5.3.1.6
   ribose-5-phosphate <-> ribulose-5-phosphate  (cytosol)
   Genes: RPIA
   Evidence: PMID 14690456, 14988808, 15234337, 2843500

7. Ribulose 5-Phosphate 3-Epimerase, EC 5.1.3.1
   2 ribulose-5-phosphate <-> 2 D-xylulose-5-phosphate  (cytosol)
   Genes: RPE
   Evidence: PMID 4382012, 13575411

8. MAR04404, EC 2.2.1.1
   D-xylulose-5-phosphate + erythrose-4-phosphate <-> fructose-6-phosphate + GAP  (cytosol)
   Genes: TKTL1 or TKTL2 or TKT
   Evidence: PMID 234468, 2495942, 2843500, 3089282, 5141430, 7115375, 7154948, 9924800

9. MAR04565, EC 2.2.1.2
   GAP + sedoheptulose-7-phosphate <-> erythrose-4-phosphate + fructose-6-phosphate  (cytosol)
   Genes: TALDO1
   Evidence: PMID 8549825

10. MAR04398, EC 4.1.2.4
   2-deoxy-D-ribose-5-phosphate <-> acetaldehyde + GAP  (cytosol)
   Genes: DERA
   Evidence: PMID 4989681, 9226884

11. MAR04501, EC 2.2.1.1
   D-xylulose-5-phosphate + ribose-5-phosphate <-> GAP + sedoheptulose-7-phosphate  (cytosol)
   Genes: TKTL1 or TKTL2 or TKT
   Evidence: PMID 13385248, 2495942

12. MAR04568, EC 2.7.1.11
   H+ + sedoheptulose-1,7-bisphosphate + UDP <-> sedoheptulose-7-phosphate + UTP  (cytosol)
   Genes: PFKP or PFKL or PFKM
   Evidence: PMID 11945275

13. MAR04477, EC 5.1.3.1
   D-xylulose-5-phosphate -> ribulose-5-phosphate  (cytosol)
   Genes: RPE or RPEL1
   Evidence: PMID 15234337, 234468, 2843500 Closed in the default model.

14. MAR04567, EC 2.7.1.11
   ADP + H+ + sedoheptulose-1,7-bisphosphate -> ATP + sedoheptulose-7-phosphate  (cytosol)
   Genes: PFKP or PFKL or PFKM
   Evidence: PMID 4084320, 4272358 Closed in the default model.

15. MAR04710, EC 5.4.2.7
   2-deoxy-D-ribose-1-phosphate -> 2-deoxy-D-ribose-5-phosphate  (cytosol)
   Genes: PGM2 or ST20
   Evidence: PMID 3023765 Closed in the default model.

16. MAR08074, EC 2.7.1.15
   ATP + deoxyribose -> 2-deoxy-D-ribose-5-phosphate + ADP + H+  (cytosol)
   Genes: BABAM2 or RBKS

17. L-Arabinitol 4-Dehydrogenase, EC 3.1.1.4
   NAD+ + D-Arabitol <-> H+ + L-xylulose + NADH  (cytosol)
   Evidence: PMID 16435225

18. Hydrolysis of Glycylphenylalanine
   H2O + Glycyl-Phenylalanine -> glycine + phenylalanine  (cytosol) Closed in the default model.

19. MAR04304, EC 1.1.1.49
   glucose-6-phosphate + NADP+ -> glucono-1,5-lactone-6-phosphate + H+ + NADPH  (endoplasmic reticulum)
   Genes: G6PD
   Evidence: PMID 15774558, 16756494, 2753047, 4169027

20. MAR04623, EC 3.1.1.31
   glucono-1,5-lactone-6-phosphate + H2O -> 6-phospho-D-gluconate + H+  (endoplasmic reticulum)
   Genes: H6PD or PGLS
   Evidence: PMID 3858849, 3932573, 6852020, 971315

21. MAR04473, EC 1.1.1.44
   6-phospho-D-gluconate + NADP+ -> CO2 + NADPH + ribulose-5-phosphate  (endoplasmic reticulum)
   Genes: PGD
   Evidence: PMID 12398160, 1504088, 15558954, 16756494, 2753047, 3943305, 6212636, 7194116, 7225115, 7623792

22. MAR08653, EC 3.1.1.31
   glucono-1,5-lactone-6-phosphate + H+ + NADH <-> glucose-6-phosphate + NAD+  (endoplasmic reticulum)
   Genes: H6PD or PGLS

23. MAR04306, EC 1.1.1.49
   glucono-1,5-lactone-6-phosphate + H+ + NADPH -> glucose-6-phosphate + NADP+  (cytosol)
   Genes: G6PD
   Evidence: PMID 15774558, 16756494, 2753047, 4169027 Closed in the default model.

24. Glucose 6-Phosphate Dehydrogenase
   3 glucose-6-phosphate + 3 NADP+ -> 3 glucono-1,5-lactone-6-phosphate + 3 H+ + 3 NADPH  (cytosol)
   Genes: G6PD
   Evidence: PMID 4382012, 13575411

25. MAR04625, EC 3.1.1.31
   glucono-1,5-lactone-6-phosphate + H2O -> 6-phospho-D-gluconate + H+  (cytosol)
   Genes: H6PD or PGLS
   Evidence: PMID 3858849, 3932573, 6852020, 971315

26. MAR04474, EC 1.1.1.44
   6-phospho-D-gluconate + NADP+ -> CO2 + NADPH + ribulose-5-phosphate  (cytosol)
   Genes: PGD
   Evidence: PMID 12398160, 1504088, 15558954, 16756494, 2753047, 3943305, 6212636, 7194116, 7225115, 7623792 Closed in the default model.

27. MAR04476, EC 2.3.1.57
   6-phospho-D-gluconate + ADP + H+ <-> ATP + D-gluconic acid  (cytosol)
   Genes: SAT1 or SAT2
   Evidence: PMID 10978316

28. Phosphogluconate Dehydrogenase, EC 1.1.1.44
   3 6-phospho-D-gluconate + 3 NADP+ -> 3 CO2 + 3 NADPH + 3 ribulose-5-phosphate  (cytosol)
   Genes: PGD
   Evidence: PMID 4382012, 13575411

29. 6-Phosphogluconolactonase, EC 3.1.1.31
   3 glucono-1,5-lactone-6-phosphate + 3 H2O -> 3 6-phospho-D-gluconate + 3 H+  (cytosol)
   Genes: PGLS
   Evidence: PMID 4382012, 13575411

Subsystem: Pentose phosphate pathway